# Metabolic pathways - Burkholderia pseudomallei 1026b (part 5 of 11)
KEGG pathway bpz01100
Organism: Burkholderia pseudomallei 1026b (Prokaryotes > Bacteria > Betaproteobacteria > Burkholderia)
The steps and any description are KEGG's general ones. This genome's genes are matched to them by orthology.
Only part of this genome's gene assignments is listed here.

Cobalamin biosynthesis, aerobic, uroporphyrinogen III => precorrin 2 => cobyrinate a,c-diamide (module M00925, partly present)
11) Hydrogenobyrinate a,c diamide <=> Cob(II)yrinate a,c diamide. Hydrogenobyrinate a,c diamide + Cobalt ion + ATP + H2O <=> Cob(II)yrinate a,c diamide + Orthophosphate + ADP + H+ (R05227, EC 6.6.1.2). Catalysed by cobaltochelatase CobN: cobN (BP1026B_I1725).

KDO2-lipid A biosynthesis, Raetz pathway, LpxL-LpxM type (module M00060, partly present)
1) UDP-N-acetyl-alpha-D-glucosamine <=> UDP-3-O-(3-hydroxytetradecanoyl)-N-acetylglucosamine. (3R)-3-Hydroxytetradecanoyl-[acyl-carrier protein] + UDP-N-acetyl-alpha-D-glucosamine <=> Acyl-carrier protein + UDP-3-O-(3-hydroxytetradecanoyl)-N-acetylglucosamine (R04567, EC 2.3.1.129). Catalysed by UDP-N-acetylglucosamine acyltransferase: lpxA (BP1026B_I1248).
2) UDP-3-O-(3-hydroxytetradecanoyl)-N-acetylglucosamine <=> UDP-3-O-(3-hydroxytetradecanoyl)-D-glucosamine. UDP-3-O-(3-hydroxytetradecanoyl)-N-acetylglucosamine + H2O <=> UDP-3-O-(3-hydroxytetradecanoyl)-D-glucosamine + Acetate (R04587, EC 3.5.1.108). Catalysed by UDP-3-O-[3-hydroxymyristoyl] N-acetylglucosamine deacetylase: lpxC (BP1026B_I0289), wcbS (BP1026B_I0522).
3) UDP-3-O-(3-hydroxytetradecanoyl)-D-glucosamine <=> UDP-2,3-bis(3-hydroxytetradecanoyl)glucosamine. UDP-3-O-(3-hydroxytetradecanoyl)-D-glucosamine + (3R)-3-Hydroxytetradecanoyl-[acyl-carrier protein] <=> UDP-2,3-bis(3-hydroxytetradecanoyl)glucosamine + Acyl-carrier protein (R04550, EC 2.3.1.191). Catalysed by UDP-3-O-[3-hydroxymyristoyl] glucosamine N-acyltransferase: lpxD (BP1026B_I1246).
4) UDP-2,3-bis(3-hydroxytetradecanoyl)glucosamine <=> Lipid X. UDP-2,3-bis(3-hydroxytetradecanoyl)glucosamine + H2O <=> UMP + Lipid X (R04549, EC 3.6.1.54). Catalysed by UDP-2,3-diacylglucosamine hydrolase: BP1026B_I1142.
5) UDP-2,3-bis(3-hydroxytetradecanoyl)glucosamine + Lipid X <=> Lipid A disaccharide. UDP-2,3-bis(3-hydroxytetradecanoyl)glucosamine + Lipid X <=> UDP + Lipid A disaccharide (R04606, EC 2.4.1.182). Catalysed by lipid-A-disaccharide synthase: lpxB (BP1026B_I1250).
6) Lipid A disaccharide <=> 2,3,2'3'-Tetrakis(3-hydroxytetradecanoyl)-D-glucosaminyl-1,6-beta-D-glucosamine 1,4'-bisphosphate. ATP + Lipid A disaccharide <=> ADP + 2,3,2'3'-Tetrakis(3-hydroxytetradecanoyl)-D-glucosaminyl-1,6-beta-D-glucosamine 1,4'-bisphosphate (R04657, EC 2.7.1.130). Catalysed by tetraacyldisaccharide 4'-kinase: BP1026B_I2669.
7) 2,3,2'3'-Tetrakis(3-hydroxytetradecanoyl)-D-glucosaminyl-1,6-beta-D-glucosamine 1,4'-bisphosphate <=> 3-Deoxy-D-manno-octulosonyl-lipid IV(A). 2,3,2'3'-Tetrakis(3-hydroxytetradecanoyl)-D-glucosaminyl-1,6-beta-D-glucosamine 1,4'-bisphosphate + CMP-3-deoxy-D-manno-octulosonate <=> 3-Deoxy-D-manno-octulosonyl-lipid IV(A) + CMP (R04658, EC 2.4.99.12). Catalysed by 3-deoxy-D-manno-octulosonic-acid transferase: waaA (BP1026B_I0656).
8) 3-Deoxy-D-manno-octulosonyl-lipid IV(A) <=> KDO2-lipid IVA. 3-Deoxy-D-manno-octulosonyl-lipid IV(A) + CMP-3-deoxy-D-manno-octulosonate <=> KDO2-lipid IVA + CMP (R05074, EC 2.4.99.13). Catalysed by 3-deoxy-D-manno-octulosonic-acid transferase: waaA.
9) KDO2-lipid IVA <=> Lauroyl-KDO2-lipid IV(A). Dodecanoyl-[acyl-carrier protein] + KDO2-lipid IVA <=> Lauroyl-KDO2-lipid IV(A) + Acyl-carrier protein (R05146, EC 2.3.1.241). Catalysed by Kdo2-lipid IVA lauroyltransferase/acyltransferase: BP1026B_I3303.
10) Lauroyl-KDO2-lipid IV(A) <=> KDO2-lipid A. Reaction R05075.

Methionine biosynthesis, aspartate => homoserine => methionine (module M00017, partly present)
1) L-Aspartate <=> 4-Phospho-L-aspartate. Reaction R00480 (ask), as in step 1 of module M00016.
2) 4-Phospho-L-aspartate <=> L-Aspartate 4-semialdehyde. Reaction R02291 (asd), as in step 2 of module M00016.
3) L-Aspartate 4-semialdehyde <=> L-Homoserine. Reaction R01773 (hom), as in step 3 of module M00018. Alternatively: Reaction R01775 (hom), as in step 3 of module M00018.
4) L-Homoserine <=> O-Succinyl-L-homoserine. Succinyl-CoA + L-Homoserine <=> CoA + O-Succinyl-L-homoserine (R01777, EC 2.3.1.46). Catalysed by homoserine O-acetyltransferase/O-succinyltransferase: metX (BP1026B_I3318).
5) O-Succinyl-L-homoserine <=> L-Cystathionine. Reaction R03260.
6) From the product of step 3: L-Homoserine <=> O-Phospho-L-homoserine. Reaction R01771 (thrB), as in step 4 of module M00018.
7) O-Phospho-L-homoserine <=> L-Cystathionine. Reaction R13363.
8) L-Cystathionine <=> L-Homocysteine. L-Cystathionine + H2O <=> L-Homocysteine + Ammonia + Pyruvate (R01286, EC 4.4.1.13). Catalysed by cysteine-S-conjugate beta-lyase: BP1026B_I1478.
9) L-Homocysteine <=> L-Methionine. 5-Methyltetrahydrofolate + L-Homocysteine <=> Tetrahydrofolate + L-Methionine (R00946, EC 2.1.1.13). Catalysed by 5-methyltetrahydrofolate--homocysteine methyltransferase: metH2 (BP1026B_I3120), metH1 (BP1026B_I3121). Alternatively: 5-Methyltetrahydropteroyltri-L-glutamate + L-Homocysteine <=> Tetrahydropteroyltri-L-glutamate + L-Methionine (R04405, EC 2.1.1.14). Catalysed by 5-methyltetrahydropteroyltriglutamate--homocysteine methyltransferase: metE (BP1026B_I0767).

Reductive citrate cycle (Arnon-Buchanan cycle) (module M00173, partly present)
1) Acetyl-CoA <=> Pyruvate. Reaction R01196 or R10866.
2) Pyruvate <=> Phosphoenolpyruvate. ATP + Pyruvate + H2O <=> AMP + Phosphoenolpyruvate + Orthophosphate (R00199, EC 2.7.9.2). Catalysed by pyruvate, water dikinase: ppsA (BP1026B_I1255).
3) Phosphoenolpyruvate <=> Oxaloacetate. Orthophosphate + Oxaloacetate <=> H2O + Phosphoenolpyruvate + CO2 (R00345, EC 4.1.1.31). Catalysed by phosphoenolpyruvate carboxylase: BP1026B_I2525.
4) Oxaloacetate <=> (S)-Malate. Reaction R00342 (mdh), as in step 10 of module M00009.
5) (S)-Malate <=> Fumarate. Reaction R01082 (BP1026B_II0413, fumC), as in step 9 of module M00009.
6) Fumarate <=> Succinate. Reaction R02164 (sdhA, sdhB, BP1026B_II2435, BP1026B_II1840, BP1026B_II1839), as in step 8 of module M00009.
7) Succinate <=> Succinyl-CoA. Reaction R00405 (sucD, sucC), as in step 7 of module M00009.
8) Succinyl-CoA <=> 2-Oxoglutarate. Reaction R01197.
9) 2-Oxoglutarate <=> Isocitrate. Reaction R00267 (icd), as in step 3 of module M00009.
10) Isocitrate <=> cis-Aconitate. Reaction R01900 (BP1026B_II1847), as in step 2 of module M00009.
11) cis-Aconitate <=> Citrate. Reaction R01325 (BP1026B_II1847), as in step 2 of module M00009.
12) Citrate <=> (3S)-Citryl-CoA. Reaction R01322.
13) (3S)-Citryl-CoA <=> Oxaloacetate + Acetyl-CoA. Reaction R00354.

Pimeloyl-ACP biosynthesis, BioC-BioH pathway, malonyl-ACP => pimeloyl-ACP (module M00572, partly present)
1) Malonyl-[acyl-carrier protein] <=> Malonyl-[acp] methyl ester. S-Adenosyl-L-methionine + Malonyl-[acyl-carrier protein] <=> S-Adenosyl-L-homocysteine + Malonyl-[acp] methyl ester (R09543, EC 2.1.1.197). Catalysed by malonyl-CoA O-methyltransferase: BP1026B_I3055.
2) Malonyl-[acp] methyl ester <=> 3-Ketoglutaryl-[acp] methyl ester. Malonyl-[acp] methyl ester + Malonyl-[acyl-carrier protein] <=> 3-Ketoglutaryl-[acp] methyl ester + CO2 + Acyl-carrier protein (R10115, EC 2.3.1.179). Catalysed by 3-oxoacyl-[acyl-carrier-protein] synthase II: fabF.
3) 3-Ketoglutaryl-[acp] methyl ester <=> 3-Hydroxyglutaryl-[acp] methyl ester. 3-Ketoglutaryl-[acp] methyl ester + NADPH + H+ <=> 3-Hydroxyglutaryl-[acp] methyl ester + NADP+ (R10116, EC 1.1.1.100). Catalysed by 3-oxoacyl-[acyl-carrier protein] reductase: BP1026B_I0876, BP1026B_I2389, fabG, BP1026B_II0950, BP1026B_II1332.
4) 3-Hydroxyglutaryl-[acp] methyl ester <=> Enoylglutaryl-[acp] methyl ester. 3-Hydroxyglutaryl-[acp] methyl ester <=> Enoylglutaryl-[acp] methyl ester + H2O (R10117, EC 4.2.1.59). Catalysed by 3-hydroxyacyl-[acyl-carrier-protein] dehydratase: fabZ.
5) Enoylglutaryl-[acp] methyl ester <=> Glutaryl-[acp] methyl ester. Enoylglutaryl-[acp] methyl ester + NADPH + H+ <=> Glutaryl-[acp] methyl ester + NADP+ (R10118, EC 1.3.1.10). Catalysed by enoyl-[acyl-carrier protein] reductase I: fabI, BP1026B_II0795.
6) Glutaryl-[acp] methyl ester <=> 3-Ketopimeloyl-[acp] methyl ester. Glutaryl-[acp] methyl ester + Malonyl-[acyl-carrier protein] <=> 3-Ketopimeloyl-[acp] methyl ester + CO2 + Acyl-carrier protein (R10119, EC 2.3.1.179). Catalysed by 3-oxoacyl-[acyl-carrier-protein] synthase II: fabF.
7) 3-Ketopimeloyl-[acp] methyl ester <=> 3-Hydroxypimeloyl-[acp] methyl ester. 3-Ketopimeloyl-[acp] methyl ester + NADPH + H+ <=> 3-Hydroxypimeloyl-[acp] methyl ester + NADP+ (R10120, EC 1.1.1.100). Catalysed by 3-oxoacyl-[acyl-carrier protein] reductase: BP1026B_I0876, BP1026B_I2389, fabG, BP1026B_II0950, BP1026B_II1332.
8) 3-Hydroxypimeloyl-[acp] methyl ester <=> Enoylpimeloyl-[acp] methyl ester. 3-Hydroxypimeloyl-[acp] methyl ester <=> Enoylpimeloyl-[acp] methyl ester + H2O (R10121, EC 4.2.1.59). Catalysed by 3-hydroxyacyl-[acyl-carrier-protein] dehydratase: fabZ.
9) Enoylpimeloyl-[acp] methyl ester <=> Pimeloyl-[acyl-carrier protein] methyl ester. Enoylpimeloyl-[acp] methyl ester + NADPH + H+ <=> Pimeloyl-[acyl-carrier protein] methyl ester + NADP+ (R10122, EC 1.3.1.10). Catalysed by enoyl-[acyl-carrier protein] reductase I: fabI, BP1026B_II0795.
10) Pimeloyl-[acyl-carrier protein] methyl ester <=> Pimeloyl-[acyl-carrier protein]. Reaction R09725.

Riboflavin biosynthesis, plants and bacteria, GTP => riboflavin/FMN/FAD (module M00125, partly present)
1) GTP <=> 2,5-Diamino-6-(5-phospho-D-ribosylamino)pyrimidin-4(3H)-one. GTP + 4 H2O <=> Formate + 2,5-Diamino-6-(5-phospho-D-ribosylamino)pyrimidin-4(3H)-one + 2 Orthophosphate (R00425, EC 3.5.4.25). Catalysed by GTP cyclohydrolase II: ribA (BP1026B_II0969), BP1026B_II1185; 3,4-dihydroxy 2-butanone 4-phosphate synthase / GTP cyclohydrolase II: BP1026B_I0694.
2) 2,5-Diamino-6-(5-phospho-D-ribosylamino)pyrimidin-4(3H)-one <=> 5-Amino-6-(5'-phosphoribosylamino)uracil. 2,5-Diamino-6-(5-phospho-D-ribosylamino)pyrimidin-4(3H)-one + H2O <=> 5-Amino-6-(5'-phosphoribosylamino)uracil + Ammonia (R03459, EC 3.5.4.26). Catalysed by diaminohydroxyphosphoribosylaminopyrimidine deaminase / 5-amino-6-(5-phosphoribosylamino)uracil reductase: ribD (BP1026B_I0696), BP1026B_II1189.
3) 5-Amino-6-(5'-phosphoribosylamino)uracil <=> 5-Amino-6-(5'-phospho-D-ribitylamino)uracil. 5-Amino-6-(5'-phospho-D-ribitylamino)uracil + NADP+ <=> 5-Amino-6-(5'-phosphoribosylamino)uracil + NADPH + H+ (R03458, EC 1.1.1.193). Catalysed by diaminohydroxyphosphoribosylaminopyrimidine deaminase / 5-amino-6-(5-phosphoribosylamino)uracil reductase: ribD, BP1026B_II1189.
4) 5-Amino-6-(5'-phospho-D-ribitylamino)uracil <=> 5-Amino-6-(1-D-ribitylamino)uracil. Reaction R07280.
5) New starting compound: D-Ribulose 5-phosphate <=> L-3,4-Dihydroxybutan-2-one 4-phosphate. D-Ribulose 5-phosphate <=> L-3,4-Dihydroxybutan-2-one 4-phosphate + Formate (R07281, EC 4.1.99.12). Catalysed by 3,4-dihydroxy 2-butanone 4-phosphate synthase: ribB (BP1026B_I2846); 3,4-dihydroxy 2-butanone 4-phosphate synthase / GTP cyclohydrolase II: BP1026B_I0694.
6) 5-Amino-6-(1-D-ribitylamino)uracil + L-3,4-Dihydroxybutan-2-one 4-phosphate <=> 6,7-Dimethyl-8-(D-ribityl)lumazine. 5-Amino-6-(1-D-ribitylamino)uracil + L-3,4-Dihydroxybutan-2-one 4-phosphate <=> 6,7-Dimethyl-8-(D-ribityl)lumazine + 2 H2O + Orthophosphate (R04457, EC 2.5.1.78). Catalysed by 6,7-dimethyl-8-ribityllumazine synthase: ribH (BP1026B_I0693).
7) 6,7-Dimethyl-8-(D-ribityl)lumazine <=> Riboflavin. 2 6,7-Dimethyl-8-(D-ribityl)lumazine <=> Riboflavin + 5-Amino-6-(1-D-ribitylamino)uracil (R00066, EC 2.5.1.9). Catalysed by riboflavin synthase: ribE (BP1026B_I0695).
8) Riboflavin <=> FMN. ATP + Riboflavin <=> ADP + FMN (R00549, EC 2.7.1.26). Catalysed by riboflavin kinase / FMN adenylyltransferase: BP1026B_I2633.
9) FMN <=> FAD. ATP + FMN <=> Diphosphate + FAD (R00161, EC 2.7.7.2). Catalysed by riboflavin kinase / FMN adenylyltransferase: BP1026B_I2633.

C5 isoprenoid biosynthesis, non-mevalonate pathway (module M00096, partly present)
1) D-Glyceraldehyde 3-phosphate + Pyruvate <=> 1-Deoxy-D-xylulose 5-phosphate. Pyruvate + D-Glyceraldehyde 3-phosphate <=> 1-Deoxy-D-xylulose 5-phosphate + CO2 (R05636, EC 2.2.1.7). Catalysed by 1-deoxy-D-xylulose-5-phosphate synthase: dxs (BP1026B_II1889).
2) 1-Deoxy-D-xylulose 5-phosphate <=> 2-C-Methyl-D-erythritol 4-phosphate. 2-C-Methyl-D-erythritol 4-phosphate + NADP+ <=> 1-Deoxy-D-xylulose 5-phosphate + NADPH + H+ (R05688, EC 1.1.1.267). Catalysed by 1-deoxy-D-xylulose-5-phosphate reductoisomerase: dxr (BP1026B_I1242).
3) 2-C-Methyl-D-erythritol 4-phosphate <=> 4-(Cytidine 5'-diphospho)-2-C-methyl-D-erythritol. 2-C-Methyl-D-erythritol 4-phosphate + CTP <=> 4-(Cytidine 5'-diphospho)-2-C-methyl-D-erythritol + Diphosphate (R05633, EC 2.7.7.60). Catalysed by 2-C-methyl-D-erythritol 4-phosphate cytidylyltransferase: ispD (BP1026B_I1302).
4) 4-(Cytidine 5'-diphospho)-2-C-methyl-D-erythritol <=> 2-Phospho-4-(cytidine 5'-diphospho)-2-C-methyl-D-erythritol. 4-(Cytidine 5'-diphospho)-2-C-methyl-D-erythritol + ATP <=> 2-Phospho-4-(cytidine 5'-diphospho)-2-C-methyl-D-erythritol + ADP (R05634, EC 2.7.1.148). Catalysed by 4-diphosphocytidyl-2-C-methyl-D-erythritol kinase: ipk (BP1026B_I2973).
5) 2-Phospho-4-(cytidine 5'-diphospho)-2-C-methyl-D-erythritol <=> 2-C-Methyl-D-erythritol 2,4-cyclodiphosphate. 2-Phospho-4-(cytidine 5'-diphospho)-2-C-methyl-D-erythritol <=> 2-C-Methyl-D-erythritol 2,4-cyclodiphosphate + CMP (R05637, EC 4.6.1.12). Catalysed by 2-C-methyl-D-erythritol 2,4-cyclodiphosphate synthase: ispF (BP1026B_I1303).
6) 2-C-Methyl-D-erythritol 2,4-cyclodiphosphate <=> 1-Hydroxy-2-methyl-2-butenyl 4-diphosphate. 2-C-Methyl-D-erythritol 2,4-cyclodiphosphate + 2 Reduced ferredoxin <=> 1-Hydroxy-2-methyl-2-butenyl 4-diphosphate + H2O + 2 Oxidized ferredoxin (R08689, EC 1.17.7.1). Catalysed by (E)-4-hydroxy-3-methylbut-2-enyl-diphosphate synthase: ispG (BP1026B_I1448). Alternatively: 1-Hydroxy-2-methyl-2-butenyl 4-diphosphate + H2O + Oxidized flavodoxin <=> 2-C-Methyl-D-erythritol 2,4-cyclodiphosphate + Reduced flavodoxin (R10859, EC 1.17.7.3). Catalysed by (E)-4-hydroxy-3-methylbut-2-enyl-diphosphate synthase: ispG.
7) 1-Hydroxy-2-methyl-2-butenyl 4-diphosphate <=> Isopentenyl diphosphate. 1-Hydroxy-2-methyl-2-butenyl 4-diphosphate + 2 Reduced ferredoxin + 2 H+ <=> Isopentenyl diphosphate + 2 Oxidized ferredoxin + H2O (R05884, EC 1.17.7.4). Catalysed by 4-hydroxy-3-methylbut-2-en-1-yl diphosphate reductase: ispH (BP1026B_I2621), BP1026B_II2333.
8) Isopentenyl diphosphate <=> Dimethylallyl diphosphate. Reaction R01123.

Heme biosynthesis, bacteria, glutamyl-tRNA => coproporphyrin III => heme (module M00926, partly present)
1) L-Glutamyl-tRNA(Glu) <=> (S)-4-Amino-5-oxopentanoate. Reaction R04109 (hemA), as in step 2 of module M00121.
2) (S)-4-Amino-5-oxopentanoate <=> 5-Aminolevulinate. Reaction R02272 (hemL, BP1026B_II2336), as in step 3 of module M00121.
3) 5-Aminolevulinate <=> Porphobilinogen. Reaction R00036 (hemB), as in step 4 of module M00121.
4) Porphobilinogen <=> Hydroxymethylbilane. Reaction R00084 (hemC), as in step 5 of module M00121.
5) Hydroxymethylbilane <=> Uroporphyrinogen III. Reaction R03165 (hemD), as in step 6 of module M00121.
6) Uroporphyrinogen III <=> Coproporphyrinogen III. Reaction R03197 (hemE), as in step 7 of module M00121.
7) Coproporphyrinogen III <=> Coproporphyrin III. Coproporphyrinogen III + 3 Oxygen <=> Coproporphyrin III + 3 Hydrogen peroxide (R04178, EC 1.3.3.15). Catalysed by protoporphyrinogen/coproporphyrinogen III oxidase: BP1026B_II1358.
8) Coproporphyrin III <=> Fe-coproporphyrin III. Fe-coproporphyrin III + 2 H+ <=> Coproporphyrin III + Fe2+ (R11329, EC 4.99.1.9). Catalysed by protoporphyrin/coproporphyrin ferrochelatase: BP1026B_I0480.
9) Fe-coproporphyrin III <=> Heme. Reaction R11522.

Ubiquinone biosynthesis, O2-independent, prokaryotes, chorismate (+ polyprenyl-PP) => ubiquinol (module M00989, partly present)
1) Chorismate <=> 4-Hydroxybenzoate. Reaction R01302 (BP1026B_I2448, BP1026B_II2273), as in step 1 of module M00117.
2) 4-Hydroxybenzoate + all-trans-Polyprenyl diphosphate <=> 4-Hydroxy-3-polyprenylbenzoate. Reaction R05000 (ubiA), as in step 2 of module M00117.
3) 4-Hydroxy-3-polyprenylbenzoate <=> 2-Polyprenylphenol. Reaction R04985 (ubiD, BP1026B_I0221), as in step 3 of module M00117.
4) 2-Polyprenylphenol <=> 2-Polyprenyl-6-hydroxyphenol. 2-Polyprenylphenol + Prephenate + Acceptor <=> 2-Polyprenyl-6-hydroxyphenol + Phenylpyruvate + CO2 + Reduced acceptor (R13439, EC 1.97.1.15). Catalysed by 2-(all-trans-polyprenyl)phenol 6-hydroxylase (prephenate) UbiU: BP1026B_I0964; 2-(all-trans-polyprenyl)phenol 6-hydroxylase (prephenate) UbiV: BP1026B_I0965.
5) 2-Polyprenyl-6-hydroxyphenol <=> 2-Polyprenyl-6-methoxyphenol. Reaction R08769 (ubiG), as in step 5 of module M00117.
6) 2-Polyprenyl-6-methoxyphenol <=> 2-Methoxy-6-all-trans-polyprenyl-1,4-benzoquinol. 2-Polyprenyl-6-methoxyphenol + Prephenate + Acceptor <=> 2-Methoxy-6-all-trans-polyprenyl-1,4-benzoquinol + Phenylpyruvate + CO2 + Reduced acceptor (R13440, EC 1.97.1.15). Catalysed by 2-(all-trans-polyprenyl)phenol 6-hydroxylase (prephenate) UbiU: BP1026B_I0964; 2-(all-trans-polyprenyl)phenol 6-hydroxylase (prephenate) UbiV: BP1026B_I0965.
7) 2-Methoxy-6-all-trans-polyprenyl-1,4-benzoquinol <=> 5-Methoxy-2-methyl-3-(all-trans-polyprenyl)benzene-1,4-diol. Reaction R09737 (ubiE), as in step 7 of module M00117.
8) 5-Methoxy-2-methyl-3-(all-trans-polyprenyl)benzene-1,4-diol <=> 3-Demethylubiquinol. 5-Methoxy-2-methyl-3-(all-trans-polyprenyl)benzene-1,4-diol + Prephenate + Acceptor <=> 3-Demethylubiquinol + Phenylpyruvate + CO2 + Reduced acceptor (R13441, EC 1.97.1.15). Catalysed by 2-(all-trans-polyprenyl)phenol 6-hydroxylase (prephenate) UbiU: BP1026B_I0964; 2-(all-trans-polyprenyl)phenol 6-hydroxylase (prephenate) UbiV: BP1026B_I0965.
9) 3-Demethylubiquinol <=> Ubiquinol. Reaction R12657 (ubiG), as in step 9 of module M00117.

Phenylacetate degradation, phenylaxetate => acetyl-CoA/succinyl-CoA (module M00878, partly present)
1) Phenylacetic acid <=> Phenylacetyl-CoA. ATP + Phenylacetic acid + CoA <=> AMP + Diphosphate + Phenylacetyl-CoA (R02539, EC 6.2.1.30). Catalysed by phenylacetate-CoA ligase: paaA (BP1026B_I0256).
2) Phenylacetyl-CoA <=> 2-(1,2-Epoxy-1,2-dihydrophenyl)acetyl-CoA. Phenylacetyl-CoA + Oxygen + NADPH + H+ <=> 2-(1,2-Epoxy-1,2-dihydrophenyl)acetyl-CoA + H2O + NADP+ (R09838, EC 1.14.13.149). Catalysed by ring-1,2-phenylacetyl-CoA epoxidase subunit PaaA: BP1026B_I3472; ring-1,2-phenylacetyl-CoA epoxidase subunit PaaB: paaB (BP1026B_I3473); ring-1,2-phenylacetyl-CoA epoxidase subunit PaaC: paaC (BP1026B_I3474); ring-1,2-phenylacetyl-CoA epoxidase subunit PaaD: paaD (BP1026B_I3475); ring-1,2-phenylacetyl-CoA epoxidase subunit PaaE: paaE (BP1026B_I3476).
3) 2-(1,2-Epoxy-1,2-dihydrophenyl)acetyl-CoA <=> 2-Oxepin-2(3H)-ylideneacetyl-CoA (R09837, EC 5.3.3.18). Catalysed by 2-(1,2-epoxy-1,2-dihydrophenyl)acetyl-CoA isomerase: paaG (BP1026B_I0258).
4) 2-Oxepin-2(3H)-ylideneacetyl-CoA <=> 3-Oxo-5,6-dehydrosuberyl-CoA semialdehyde. Reaction R09836.
5) 3-Oxo-5,6-dehydrosuberyl-CoA semialdehyde <=> 3-Oxo-5,6-dehydrosuberyl-CoA. Reaction R09820.
6) 3-Oxo-5,6-dehydrosuberyl-CoA <=> 5-Carboxy-2-pentenoyl-CoA. 3-Oxo-5,6-dehydrosuberyl-CoA + CoA <=> 5-Carboxy-2-pentenoyl-CoA + Acetyl-CoA (R09839, EC 2.3.1.223). Catalysed by 2-(1,2-epoxy-1,2-dihydrophenyl)acetyl-CoA isomerase: paaG.
7) 5-Carboxy-2-pentenoyl-CoA <=> (3S)-3-Hydroxyadipyl-CoA. 5-Carboxy-2-pentenoyl-CoA + H2O <=> (3S)-3-Hydroxyadipyl-CoA (R06942, EC 4.2.1.17). Catalysed by enoyl-CoA hydratase: paaF; 3-hydroxyacyl-CoA dehydrogenase / enoyl-CoA hydratase / 3-hydroxybutyryl-CoA epimerase: BP1026B_I0065.
8) (3S)-3-Hydroxyadipyl-CoA <=> 3-Oxoadipyl-CoA. (3S)-3-Hydroxyadipyl-CoA + NAD+ <=> 3-Oxoadipyl-CoA + NADH + H+ (R06941, EC 1.1.1.35). Catalysed by 3-hydroxyacyl-CoA dehydrogenase / enoyl-CoA hydratase / 3-hydroxybutyryl-CoA epimerase: BP1026B_I0065.
9) 3-Oxoadipyl-CoA <=> Succinyl-CoA. Succinyl-CoA + Acetyl-CoA <=> CoA + 3-Oxoadipyl-CoA (R00829, EC 2.3.1.16). Catalysed by acetyl-CoA acyltransferase: BP1026B_I1361, BP1026B_I2875.

NAD biosynthesis, tryptophan => quinolinate => NAD (module M00912, partly present)
1) L-Tryptophan <=> L-Formylkynurenine. L-Tryptophan + Oxygen <=> L-Formylkynurenine (R00678, EC 1.13.11.11). Catalysed by tryptophan 2,3-dioxygenase: BP1026B_I2702.
2) L-Formylkynurenine <=> L-Kynurenine. L-Formylkynurenine + H2O <=> Formate + L-Kynurenine (R01959, EC 3.5.1.9). Catalysed by arylformamidase: BP1026B_I2038; arylformamidase: BP1026B_I2700.
3) L-Kynurenine <=> 3-Hydroxy-L-kynurenine. Reaction R01960.
4) 3-Hydroxy-L-kynurenine <=> 3-Hydroxyanthranilate. 3-Hydroxy-L-kynurenine + H2O <=> 3-Hydroxyanthranilate + L-Alanine (R02668, EC 3.7.1.3). Catalysed by kynureninase: BP1026B_I2701.
5) 3-Hydroxyanthranilate <=> 2-Amino-3-carboxymuconate semialdehyde. Reaction R02665.
6) 2-Amino-3-carboxymuconate semialdehyde <=> Quinolinate. Quinolinate + H2O <=> 2-Amino-3-carboxymuconate semialdehyde (R04293). Non-enzymatic.
7) Quinolinate <=> Nicotinate D-ribonucleotide. Reaction R03348 (nadC), as in step 3 of module M00115.
8) Nicotinate D-ribonucleotide <=> Deamino-NAD+. Reaction R03005 (BP1026B_I2394), as in step 4 of module M00115.
9) Deamino-NAD+ <=> NAD+. Reaction R00189 (BP1026B_II1574), as in step 5 of module M00115. Alternatively: Reaction R00257 (nadE), as in step 5 of module M00115.

De novo pyrimidine biosynthesis, glutamine (+ PRPP) => UMP (module M00051, partly present)
1) L-Glutamine <=> Carbamoyl phosphate. 2 ATP + L-Glutamine + HCO3- + H2O <=> 2 ADP + Orthophosphate + L-Glutamate + Carbamoyl phosphate (R00575, EC 6.3.5.5). Catalysed by carbamoyl-phosphate synthase large subunit: carB (BP1026B_I2187); carbamoyl-phosphate synthase small subunit: carA (BP1026B_I2189).
2) Carbamoyl phosphate <=> N-Carbamoyl-L-aspartate. Carbamoyl phosphate + L-Aspartate <=> Orthophosphate + N-Carbamoyl-L-aspartate (R01397, EC 2.1.3.2). Catalysed by aspartate carbamoyltransferase catalytic subunit: pyrB (BP1026B_I0629), BP1026B_II1274.
3) N-Carbamoyl-L-aspartate <=> (S)-Dihydroorotate. (S)-Dihydroorotate + H2O <=> N-Carbamoyl-L-aspartate (R01993, EC 3.5.2.3). Catalysed by dihydroorotase: pyrC (BP1026B_I0396), pyrX (BP1026B_I0630).
4) (S)-Dihydroorotate <=> Orotate. (S)-Dihydroorotate + Quinone <=> Orotate + Hydroquinone (R01868, EC 1.3.5.2). Catalysed by dihydroorotate dehydrogenase: pyrD (BP1026B_I1827).
5) Orotate + 5-Phospho-alpha-D-ribose 1-diphosphate <=> Orotidine 5'-phosphate. Orotidine 5'-phosphate + Diphosphate <=> Orotate + 5-Phospho-alpha-D-ribose 1-diphosphate (R01870, EC 2.4.2.10). Catalysed by orotate phosphoribosyltransferase: pyrE (BP1026B_I3485).
6) Orotidine 5'-phosphate <=> UMP. Orotidine 5'-phosphate <=> UMP + CO2 (R00965, EC 4.1.1.23). Catalysed by orotidine-5'-phosphate decarboxylase: pyrF (BP1026B_I0346).

Thiamine biosynthesis, prokaryotes, AIR (+ DXP/glycine) => TMP/TPP (module M00895, partly present)
1) Sulfur-carrier protein <=> Adenylyl-[sulfur-carrier protein]. Reaction R07459.
2) Adenylyl-[sulfur-carrier protein] <=> Thiocarboxy-[sulfur-carrier protein]. Reaction R07461.
3) New starting compound: Glycine <=> Iminoglycine. Glycine + Oxygen <=> Iminoglycine + Hydrogen peroxide (R07463, EC 1.4.3.19). Catalysed by glycine oxidase: thiO (BP1026B_I3383).
4) 1-Deoxy-D-xylulose 5-phosphate + Iminoglycine + Thiocarboxy-[sulfur-carrier protein] <=> 2-[(2R,5Z)-2-Carboxy-4-methylthiazol-5(2H)-ylidene]ethyl phosphate. 1-Deoxy-D-xylulose 5-phosphate + Iminoglycine + Thiocarboxy-[sulfur-carrier protein] <=> 2-[(2R,5Z)-2-Carboxy-4-methylthiazol-5(2H)-ylidene]ethyl phosphate + Sulfur-carrier protein + 2 H2O (R10247, EC 2.8.1.10). Catalysed by thiazole synthase: thiG (BP1026B_I3381).
5) 2-[(2R,5Z)-2-Carboxy-4-methylthiazol-5(2H)-ylidene]ethyl phosphate <=> 2-(2-Carboxy-4-methylthiazol-5-yl)ethyl phosphate. Reaction R09977.
6) New starting compound: Aminoimidazole ribotide <=> 4-Amino-2-methyl-5-(phosphooxymethyl)pyrimidine. Aminoimidazole ribotide + S-Adenosyl-L-methionine <=> 4-Amino-2-methyl-5-(phosphooxymethyl)pyrimidine + 5'-Deoxyadenosine + L-Methionine + Formate + CO (R03472, EC 4.1.99.17). Catalysed by phosphomethylpyrimidine synthase: thiC (BP1026B_I2256).
7) 4-Amino-2-methyl-5-(phosphooxymethyl)pyrimidine <=> 4-Amino-5-hydroxymethyl-2-methylpyrimidine diphosphate. Reaction R04509 (BP1026B_I0623, thiD, BP1026B_II1164), as in step 3 of module M00899.
8) 4-Amino-5-hydroxymethyl-2-methylpyrimidine diphosphate + 2-(2-Carboxy-4-methylthiazol-5-yl)ethyl phosphate <=> Thiamin monophosphate. 4-Amino-5-hydroxymethyl-2-methylpyrimidine diphosphate + 2-(2-Carboxy-4-methylthiazol-5-yl)ethyl phosphate <=> Thiamin monophosphate + Diphosphate + CO2 (R10712, EC 2.5.1.3). Catalysed by thiamine-phosphate pyrophosphorylase: thiE, BP1026B_II1926.
9) Thiamin monophosphate <=> Thiamin diphosphate. ATP + Thiamin monophosphate <=> ADP + Thiamin diphosphate (R00617, EC 2.7.4.16). Catalysed by thiamine-monophosphate kinase: BP1026B_I0349.

Pyridoxal phosphate biosynthesis, erythrose-4P => pyridoxal-P (module M00124, partly present)
1) D-Erythrose 4-phosphate <=> 4-Phospho-D-erythronate. Reaction R01825.
2) 4-Phospho-D-erythronate <=> 2-Oxo-3-hydroxy-4-phosphobutanoate. Reaction R04210.
3) 2-Oxo-3-hydroxy-4-phosphobutanoate <=> O-Phospho-4-hydroxy-L-threonine. O-Phospho-4-hydroxy-L-threonine + 2-Oxoglutarate <=> 2-Oxo-3-hydroxy-4-phosphobutanoate + L-Glutamate (R05085, EC 2.6.1.52). Catalysed by phosphoserine aminotransferase: serC, BP1026B_I1171.
4) O-Phospho-4-hydroxy-L-threonine <=> 2-Amino-3-oxo-4-phosphonooxybutyrate. O-Phospho-4-hydroxy-L-threonine + NAD+ <=> 2-Amino-3-oxo-4-phosphonooxybutyrate + NADH + H+ (R05681, EC 1.1.1.262). Catalysed by 4-hydroxythreonine-4-phosphate dehydrogenase: pdxA (BP1026B_I2864).
5) 2-Amino-3-oxo-4-phosphonooxybutyrate <=> 3-Amino-2-oxopropyl phosphate. 2-Amino-3-oxo-4-phosphonooxybutyrate <=> 3-Amino-2-oxopropyl phosphate + CO2 (R07406, EC 1.1.1.262). Catalysed by 4-hydroxythreonine-4-phosphate dehydrogenase: pdxA.
6) 3-Amino-2-oxopropyl phosphate <=> Pyridoxine phosphate. 3-Amino-2-oxopropyl phosphate + 1-Deoxy-D-xylulose 5-phosphate <=> Pyridoxine phosphate + Orthophosphate + 2 H2O (R05838, EC 2.6.99.2). Catalysed by pyridoxine 5-phosphate synthase: pdxJ (BP1026B_I0892).
7) Pyridoxine phosphate <=> Pyridoxal phosphate. Pyridoxine phosphate + Oxygen <=> Hydrogen peroxide + Pyridoxal phosphate (R00278, EC 1.4.3.5). Catalysed by pyridoxamine 5'-phosphate oxidase: pdxH (BP1026B_I2694).

Denitrification, nitrate => nitrogen (module M00529, partly present)
1) Nitrate <=> Nitrite. Reaction R00798 (narG, BP1026B_II1225, narH, BP1026B_II1224, BP1026B_I2986, BP1026B_I1015, narI), as in step 1 of module M00531.
2) Nitrite <=> Nitric oxide. Nitric oxide + H2O + Ferricytochrome c <=> Nitrite + Ferrocytochrome c + H+ (R00783, EC 1.7.2.1). Catalysed by nitrite reductase (NO-forming): BP1026B_II1540, BP1026B_II1580. Alternatively: Nitric oxide + H2O + Oxidized azurin <=> Nitrite + Reduced azurin + H+ (R00785, EC 1.7.2.1). Catalysed by nitrite reductase (NO-forming): BP1026B_II1540, BP1026B_II1580.
3) Nitric oxide <=> Nitrous oxide. 2 Nitric oxide + 2 Ferrocytochrome c + 2 H+ <=> Nitrous oxide + 2 Ferricytochrome c + H2O (R00294, EC 1.7.2.5). Catalysed by nitric oxide reductase subunit B: BP1026B_I0974.
4) Nitrous oxide <=> Nitrogen. Nitrogen + 2 Ferricytochrome c + H2O <=> Nitrous oxide + 2 Ferrocytochrome c + 2 H+ (R02804, EC 1.7.2.4). Catalysed by nitrous-oxide reductase: nosZ (BP1026B_I1546).

Purine degradation, xanthine => urea (module M00546, partly present)
1) Xanthine <=> Urate. Reaction R02103 (xdhA, xdhB), as in step 7 of module M00958.
2) Urate <=> 5-Hydroxyisourate. Reaction R02106 or R09514.
3) 5-Hydroxyisourate <=> 5-Hydroxy-2-oxo-4-ureido-2,5-dihydro-1H-imidazole-5-carboxylate. 5-Hydroxyisourate + H2O <=> 5-Hydroxy-2-oxo-4-ureido-2,5-dihydro-1H-imidazole-5-carboxylate (R06601, EC 3.5.2.17). Catalysed by 5-hydroxyisourate hydrolase: BP1026B_I1287.
4) 5-Hydroxy-2-oxo-4-ureido-2,5-dihydro-1H-imidazole-5-carboxylate <=> (S)-Allantoin. 5-Hydroxy-2-oxo-4-ureido-2,5-dihydro-1H-imidazole-5-carboxylate <=> (S)-Allantoin + CO2 (R06604, EC 4.1.1.97). Catalysed by 2-oxo-4-hydroxy-4-carboxy-5-ureidoimidazoline decarboxylase: BP1026B_I1282.
5) (S)-Allantoin <=> Allantoate. (S)-Allantoin + H2O <=> Allantoate (R02425, EC 3.5.2.5). Catalysed by allantoinase: BP1026B_I1630; allantoinase: BP1026B_I1283.
6) Allantoate <=> Urea. Allantoate + H2O <=> (S)-Ureidoglycolate + Urea (R02422, EC 3.5.3.4). Catalysed by allantoicase: BP1026B_I0365, BP1026B_I1284.

Glucuronate degradation, glucuronate => pyruvate + glyceraldehyde-3P (module M00061, partly present)
1) D-Glucuronate <=> D-Fructuronate. Reaction R01482.
2) D-Fructuronate <=> D-Mannonate. D-Mannonate + NAD+ <=> D-Fructuronate + NADH + H+ (R02454, EC 1.1.1.57). Catalysed by fructuronate reductase: BP1026B_II1566.
3) D-Mannonate <=> 2-Dehydro-3-deoxy-D-gluconate. D-Mannonate <=> 2-Dehydro-3-deoxy-D-gluconate + H2O (R05606, EC 4.2.1.8). Catalysed by mannonate dehydratase: rspA (BP1026B_II1568).
4) 2-Dehydro-3-deoxy-D-gluconate <=> 2-Dehydro-3-deoxy-6-phospho-D-gluconate. ATP + 2-Dehydro-3-deoxy-D-gluconate <=> ADP + 2-Dehydro-3-deoxy-6-phospho-D-gluconate (R01541, EC 2.7.1.45). Catalysed by 2-dehydro-3-deoxygluconokinase: BP1026B_I1475, BP1026B_I1515.
5) 2-Dehydro-3-deoxy-6-phospho-D-gluconate <=> Pyruvate + D-Glyceraldehyde 3-phosphate. Reaction R05605 (eda), as in step 4 of module M00008.

Trehalose biosynthesis, D-glucose-1P => trehalose (module M00565, partly present)
1) D-Glucose 1-phosphate <=> ADP-glucose. Reaction R00948.
